One subsystem of SRR9219923.asm1 (Gibbons-Lab/2021_microbiome_course_data), a genome-scale metabolic model of an organism or community that the file does not name: 5 reactions and 6 genes.
The model file names no subsystems; reactions are grouped by the subsystem or pathway that their identifiers have in BiGG, VMH, KEGG or MetaCyc, so a group may be only a fragment of its pathway.

1. Salicin 6-phosphate glucohydrolase
   H2O + Salicin 6-phosphate ⇌ 2-(Hydroxymethyl)phenol + Beta D glucose 6 phosphate  (cytosol)
   Genes: k141_22_15

2. Glyceraldehyde-3-phosphate dehydrogenase
   Glyceraldehyde 3-phosphate + NAD+ + Phosphate → 3-Phospho-D-glyceroyl phosphate + NADH + H+  (cytosol)
   Genes: k141_321_50

3. Phosphofructokinase (s7p)
   ATP + Sedoheptulose 7-phosphate → ADP + Sedoheptulose 1,7-bisphosphate + H+  (cytosol)
   Genes: k141_247_11

4. D-ribulokinase (reversible)
   ATP + D-Ribulose → ADP + D-Ribulose 5-phosphate + H+  (cytosol)
   Genes: k141_121_36

5. Succinate dehydrogenase dehydrogenase (menaquinone 8 as acceptor)
   FAD + 2 H+ + Menaquinone 7 + Succinate → FADH2 + Fumarate + Menaquinol 7  (cytosol)
   Genes: k141_192_95 and k141_192_96

Subsystem: Energy Production and Conversion